Fatty acid oxidation in Limosilactobacillus vaginalis
Subsystem of Limosilactobacillus_vaginalis_MAG_01_testmultiplegenomes (TheMEMOLab/SalmonMicrobialGenomeAtlas_SMGA), a genome-scale metabolic model of Limosilactobacillus vaginalis. It holds 10 reactions and 2 genes.

1. acetyl-CoA C-acyltransferase (butanoyl-CoA) (r), EC 2.3.1.16, 2.3.1.9
   Acetyl-CoA + Butanoyl-CoA <-> 3-Oxohexanoyl-CoA + CoA  (cytosol)
   Genes: Limosilactobacillus_vaginalis_MAG_01__testmultiplegenomes.RAST.CDS.298 or Limosilactobacillus_vaginalis_MAG_01__testmultiplegenomes.RAST.CDS.298

2. acetyl-CoA C-acyltransferase (hexanoyl-CoA) (r), EC 2.3.1.9
   Acetyl-CoA + Hexanoyl-CoA (n-C6:0CoA) <-> 3-Oxooctanoyl-CoA + CoA  (cytosol)
   Genes: Limosilactobacillus_vaginalis_MAG_01__testmultiplegenomes.RAST.CDS.298

3. acetyl-CoA C-acyltransferase (octanoyl-CoA) (r), EC 2.3.1.16, 2.3.1.9
   Acetyl-CoA + Octanoyl-CoA (n-C8:0CoA) <-> 3-Oxodecanoyl-CoA + CoA  (cytosol)
   Genes: Limosilactobacillus_vaginalis_MAG_01__testmultiplegenomes.RAST.CDS.298 or Limosilactobacillus_vaginalis_MAG_01__testmultiplegenomes.RAST.CDS.298

4. acetyl-CoA C-acyltransferase (decanoyl-CoA) (r), EC 2.3.1.9
   Acetyl-CoA + Decanoyl-CoA (n-C10:0CoA) <-> 3-Oxododecanoyl-CoA + CoA  (cytosol)
   Genes: Limosilactobacillus_vaginalis_MAG_01__testmultiplegenomes.RAST.CDS.298 or Limosilactobacillus_vaginalis_MAG_01__testmultiplegenomes.RAST.CDS.298

5. acetyl-CoA C-acyltransferase (dodecanoyl-CoA) (r), EC 2.3.1.16, 2.3.1.9
   Acetyl-CoA + Dodecanoyl-CoA (n-C12:0CoA) <-> 3-Oxotetradecanoyl-CoA + CoA  (cytosol)
   Genes: Limosilactobacillus_vaginalis_MAG_01__testmultiplegenomes.RAST.CDS.298 or Limosilactobacillus_vaginalis_MAG_01__testmultiplegenomes.RAST.CDS.298

6. acetyl-CoA C-acyltransferase (tetradecanoyl-CoA) (r), EC 2.3.1.155, 2.3.1.16, 2.3.1.9
   Acetyl-CoA + Tetradecanoyl-CoA (n-C14:0CoA) <-> 3-oxopalmitoyl-CoA(4-) + CoA  (cytosol)
   Genes: Limosilactobacillus_vaginalis_MAG_01__testmultiplegenomes.RAST.CDS.298

7. Fatty-Acyl-Acp Hydrolase
   Dodecanoyl-ACP (n-C12:0ACP) + H2O <-> acyl carrier protein + laurate + H+  (cytosol)
   Genes: Limosilactobacillus_vaginalis_MAG_01__testmultiplegenomes.RAST.CDS.661

8. Fatty-Acyl-Acp Hydrolase
   H2O + Palmitoyl-ACP (n-C16:0ACP) <-> acyl carrier protein + H+ + Hexadecanoate (n-C16:0)  (cytosol)
   Genes: Limosilactobacillus_vaginalis_MAG_01__testmultiplegenomes.RAST.CDS.661

9. fatty-acyl-ACP hydrolase
   Decanoyl-ACP (n-C10:0ACP) + H2O <-> acyl carrier protein + caprate + H+  (cytosol)
   Genes: Limosilactobacillus_vaginalis_MAG_01__testmultiplegenomes.RAST.CDS.661

10. fatty-acyl-ACP hydrolase, EC 3.1.2.21
   H2O + Octanoyl-ACP (n-C8:0ACP) -> acyl carrier protein + H+ + octanoate (n-C8:0)  (cytosol)
   Genes: Limosilactobacillus_vaginalis_MAG_01__testmultiplegenomes.RAST.CDS.661

Genes: Limosilactobacillus_vaginalis_MAG_01__testmultiplegenomes.RAST.CDS.298, Limosilactobacillus_vaginalis_MAG_01__testmultiplegenomes.RAST.CDS.661